Path2Models BMID000000142069: Ubiquinone and other terpenoid-quinone biosynthesis
Organism: Mycobacterium indicus pranii MTCC 9506
14 reactions and 15 genes.
The model assigns no subsystems; reactions are grouped by the KEGG pathway of their KEGG reaction, so a group may be only a fragment of its pathway. Arrows are two-way because the pipeline did not curate directions.

reaction | equation | compartment | EC | gene rule | PMID
MNXR32993_i: 4-(2-carboxyphenyl)-4-oxobutanoyl-CoA dehydratase (cyclizing) | H2O + 1,4-dihydroxy-2-naphthoyl-CoA(4-) <-> H(+) + 4-(2'-carboxyphenyl)-4-oxobutyryl-CoA | intracellular | 4.1.3.36 | MIP_06810 | -
MNXR33936_i: O-Succinylbenzoate:CoA ligase (AMP-forming) | diphosphate(3-) + AMP + 4-(2'-carboxyphenyl)-4-oxobutyryl-CoA <-> CoA + 2-succinatobenzoate + ATP | intracellular | 6.2.1.26 | MIP_06817 | -
MNXR4945_i: (1R,6R)-6-hydroxy-2-succinylcyclohexa-2,4-diene-1-carboxylate hydrolyase (2-succinylbenzoate-forming) | 2-succinatobenzoate + H2O <-> (1R,6R)-2-(3-carboxylatopropanoyl)-6-hydroxycyclohexa-2,4-diene-1-carboxylate | intracellular | 4.2.1.113 | MIP_06795 | -
MNXR59754_i: 4-hydroxy-3-polyprenylbenzoate carboxy-lyase | H(+) + 4-Hydroxy-3-polyprenylbenzoate <-> CO(2) + 2-Polyprenylphenol | intracellular | 4.1.1.- | MIP_03597 or MIP_03598 or MIP_05994 | -
MNXR57284_i: 2-succinyl-5-enolpyruvyl-6-hydroxy-3-cyclohexene-1-carboxylate synthase | H(+) + 2-oxoglutarate + isochorismate(2-) <-> CO(2) + 2-succinyl-5-enolpyruvyl-6-hydroxy-3-cyclohexene-1-carboxylate | intracellular | 2.2.1.9 | MIP_06792 | -
MNXR3978_i: 3-octaprenyl-4-hydroxybenzoate carboxy-lyase | H(+) + 4-hydroxy-3-octaprenylbenzoate <-> CO(2) + 2-octaprenylphenol | intracellular | 4.1.1.- | MIP_03597 or MIP_03598 or MIP_05994 | -
MNXR59899_i: all-trans-polyprenyl diphosphate:1,4-dihydroxy-2-naphthoate polyprenyltransferase | 1,4-dihydroxy-2-naphthoate + all-trans-Octaprenyl diphosphate <-> diphosphate(3-) + CO(2) + 2-Demethylmenaquinone | intracellular | 2.5.1.74 | MIP_06833 | -
MNXR59755_i: S-adenosyl-L-methione:demethylmenaquinone methyltransferase | H(+) + S-adenosyl-L-homocysteine + Menaquinone <-> S-adenosyl-L-methionine + 2-Demethylmenaquinone | intracellular | 2.1.1.163 | MIP_06787 | -
MNXR60302_i: R06859 | H(+) + Phylloquinone + S-adenosyl-L-homocysteine <-> S-adenosyl-L-methionine + demethylphylloquinone | intracellular | 2.1.1.163 | MIP_06787 | -
MNXR60301_i: R06858 | 1,4-dihydroxy-2-naphthoate + Phytyl diphosphate <-> diphosphate(3-) + CO(2) + demethylphylloquinone | intracellular | 2.5.1.- | MIP_06833 | -
MNXR60917_i: R08774 | S-adenosyl-L-homocysteine + 2-Polyprenyl-3-methyl-6-methoxy-1,4-benzoquinone <-> S-adenosyl-L-methionine + 2-Polyprenyl-6-methoxy-1,4-benzoquinone | intracellular | 2.1.1.201 | MIP_06787 | -
MNXR56039_i: methyltransferase | H(+) + S-adenosyl-L-homocysteine + 2-Octaprenyl-3-methyl-6-methoxy-1,4-benzoquinone <-> S-adenosyl-L-methionine + 6-methoxy-2-octaprenyl-1,4-benzoquinone | intracellular | 2.1.1.163, 2.1.1.201 | MIP_06787 | -
MNXR3070_i: chorismate hydroxymutase | chorismate(2-) <-> isochorismate(2-) | intracellular | 5.4.4.2, 5.4.99.6 | MIP_06068 or MIP_02618 | -
MNXR32524_i: L-tyrosine:2-oxoglutarate aminotransferase | 2-oxoglutarate + L-tyrosine zwitterion <-> 3-(4-hydroxyphenyl)pyruvate + L-glutamate | intracellular | 2.6.1.1, 2.6.1.5, 2.6.1.57, 2.6.1.9 | MIP_00594 or MIP_03104 or MIP_04473 or MIP_06475 | -

Genes: MIP_06810, MIP_06817, MIP_06795, MIP_06792, MIP_03597, MIP_03598, MIP_05994, MIP_06068, MIP_02618, MIP_06787, MIP_06833, MIP_00594, MIP_03104, MIP_04473, MIP_06475